One subsystem of Model Exported from COBRA Toolbox (27410/group-assingment-team-10), a genome-scale metabolic model of Yarrowia lipolytica CLIB122: 20 reactions and 16 genes.

1. alanine glyoxylate transaminase
   L_Alanine + Glyoxylate <-> Glycine + Pyruvate  (cytoplasm)
   Genes: YALI0E16643g

2. glycine hydroxymethyltransferase reversible, EC 2.1.2.1
   L_Serine + 5 6 7 8 Tetrahydrofolate <-> Glycine + H2O + 5 10 Methylenetetrahydrofolate  (cytoplasm)
   Genes: YALI0D22484g and YALI0E16346g

3. Glycyl tRNA synthetase, EC 6.1.1.14
   ATP + Glycine + tRNA Gly -> AMP + Glycyl tRNA Gly + Diphosphate  (cytoplasm)
   Genes: YALI0E14597g

4. glycine hydroxymethyltransferase reversible mitochondrial, EC 2.1.2.1
   L_Serine + 5 6 7 8 Tetrahydrofolate <-> Glycine + H2O + 5 10 Methylenetetrahydrofolate  (mitochondrion)
   Genes: YALI0D22484g and YALI0E16346g

5. glycine cleavage complex lipoamide mitochondrial, EC 1.4.4.2
   Glycine + H + Lipoamide <-> S_aminomethyldihydrolipoamide + CO2  (mitochondrion)
   Genes: YALI0A09856g

6. glycine cleavage system lipoamide irreversible mitochondrial, EC 2.1.2.10
   S_aminomethyldihydrolipoamide + 5 6 7 8 Tetrahydrofolate -> Dihydrolipoamide + 5 10 Methylenetetrahydrofolate + Ammonium  (mitochondrion)
   Genes: YALI0F02849g

7. glycine cleavage complex lipoamide mitochondrial, EC 1.8.1, 1.8.1.4
   Dihydrolipoamide + NAD+ -> H + Lipoamide + Nicotinamide adenine dinucleotide reduced  (mitochondrion)
   Genes: YALI0D20768g

8. glycine cleavage complex lipoylprotein mitochondrial, EC 1.4.4.2
   Glycine + H + Lipoylprotein <-> S_Aminomethyldihydrolipoylprotein + CO2  (mitochondrion)
   Genes: YALI0A09856g

9. glycine cleavage complex lipoylprotein irreversible mitochondrial, EC 2.1.2.10
   S_Aminomethyldihydrolipoylprotein + 5 6 7 8 Tetrahydrofolate -> Dihydrolipolprotein + 5 10 Methylenetetrahydrofolate + Ammonium  (mitochondrion)
   Genes: YALI0F02849g

10. glycine cleavage complex lipoylprotein mitochondrial, EC 1.8.1.4
   Dihydrolipolprotein + NAD+ <-> H + Lipoylprotein + Nicotinamide adenine dinucleotide reduced  (mitochondrion)
   Genes: YALI0D20768g

11. glycine cleavage system mitochondrial, EC 1.4.4.2, 1.8.1.4, 2.1.2.10
   Glycine + NAD+ + 5 6 7 8 Tetrahydrofolate -> CO2 + 5 10 Methylenetetrahydrofolate + Nicotinamide adenine dinucleotide reduced + Ammonium  (mitochondrion)
   Genes: YALI0F02849g

12. homoserine dehydrogenase NADH irreversible, EC 1.1.1.3
   L Aspartate 4 semialdehyde + H + Nicotinamide adenine dinucleotide reduced -> L_Homoserine + NAD+  (cytoplasm)
   Genes: YALI0D01089g

13. homoserine kinase, EC 2.7.1.39
   ATP + L_Homoserine -> ADP + H + O Phospho L homoserine  (cytoplasm)
   Genes: YALI0F13453g

14. homoserine dehydrogenase NADP irreversible
   L Aspartate 4 semialdehyde + H + Nicotinamide adenine dinucleotide phosphate reduced -> L_Homoserine + NADP+  (cytoplasm)
   Genes: YALI0D01089g

15. phosphoglycerate dehydrogenase, EC 1.1.1.95
   3 Phospho D glycerate + NAD+ -> 3_Phosphohydroxypyruvate + H + Nicotinamide adenine dinucleotide reduced  (cytoplasm)
   Genes: YALI0F09966g

16. phosphoserine transaminase, EC 2.6.1.52
   3_Phosphohydroxypyruvate + L_Glutamate -> 2_Oxoglutarate + O Phospho L serine  (cytoplasm)
   Genes: YALI0F06468g

17. phosphoserine phosphatase L serine, EC 3.1.3.3
   H2O + O Phospho L serine -> Phosphate + L_Serine  (cytoplasm)
   Genes: YALI0B20438g

18. cystathionine beta synthase, EC 4.2.1.22
   L_Homocysteine + L_Serine -> L_Cystathionine + H2O  (cytoplasm)
   Genes: YALI0D15268g

19. L serine deaminase, EC 4.3.1.15, 4.3.1.17, 4.3.1.19
   L_Serine -> Ammonium + Pyruvate  (cytoplasm)
   Genes: YALI0E10307g

20. Seryl tRNA synthetase, EC 6.1.1.11
   ATP + L_Serine + tRNA Ser -> AMP + Diphosphate + L Seryl tRNA Ser  (cytoplasm)
   Genes: YALI0B05918g or YALI0F02629g

Subsystem: Glycine and Serine Metabolism